Cardiolipin Biosynthesis CL(22:5(7Z,10Z,13Z,16Z,19Z)/18:2(9Z,12Z)/20:4(5Z,8Z,11Z,14Z)/18:4(6Z,9Z,12Z,15Z)) (SMP0705649)

Organism: Rattus norvegicus
Category: Metabolite Pathway / Metabolic

Summary:
Cardiolipin (CL) is an important component of the inner mitochondrial membrane where it constitutes about 20% of the total lipid composition. It is essential for the optimal function of numerous enzymes that are involved in mitochondrial energy metabolism (Wikipedia). Cardiolipin biosynthesis occurs mainly in the mitochondria, but there also exists an alternative synthesis route for CDP-diacylglycerol that takes place in the endoplasmic reticulum. This second route may supplement this pathway. All membrane-localized enzymes are coloured dark green in the image. First, dihydroxyacetone phosphate (or glycerone phosphate) from glycolysis is used by the cytosolic enzyme glycerol-3-phosphate dehydrogenase [NAD(+)] to synthesize sn-glycerol 3-phosphate. Second, the mitochondrial outer membrane enzyme glycerol-3-phosphate acyltransferase esterifies an acyl-group to the sn-1 position of sn-glycerol 3-phosphate to form 1-acyl-sn-glycerol 3-phosphate (lysophosphatidic acid or LPA). Third, the enzyme 1-acyl-sn-glycerol-3-phosphate acyltransferase converts LPA into phosphatidic acid (PA or 1,2-diacyl-sn-glycerol 3-phosphate) by esterifying an acyl-group to the sn-2 position of the glycerol backbone. PA is then transferred to the inner mitochondrial membrane to continue cardiolipin synthesis. Fourth, magnesium-dependent phosphatidate cytidylyltransferase catalyzes the conversion of PA into CDP-diacylglycerol. Fifth, CDP-diacylglycerol--glycerol-3-phosphate 3-phosphatidyltransferase synthesizes phosphatidylglycerophosphate (PGP). Sixth, phosphatidylglycerophosphatase and protein-tyrosine phosphatase dephosphorylates PGP to form phosphatidylglycerol (PG). Last, cardiolipin synthase catalyzes the synthesis of cardiolipin by transferring a phosphatidyl group from a second CDP-diacylglycerol to PG. It requires a divalent metal cation cofactor.

References:
PMID 15057822, PMID 22673903, PMID 15489334, PMID 15632090